Metabolic pathways - Virgibacillus halodenitrificans (part 2 of 7)
KEGG pathway vhl01100
Organism: Virgibacillus halodenitrificans (Prokaryotes > Bacteria > Bacilli > Virgibacillus)
The steps and any description are KEGG's general ones. This genome's genes are matched to them by orthology.

Lysine biosynthesis, acetyl-DAP pathway, aspartate => lysine (module M00525, complete in this genome)
Step 4: (2S,4S)-4-Hydroxy-2,3,4,5-tetrahydrodipicolinate <=> 2,3,4,5-Tetrahydrodipicolinate. 2,3,4,5-Tetrahydrodipicolinate + NAD+ + H2O <=> (2S,4S)-4-Hydroxy-2,3,4,5-tetrahydrodipicolinate + NADH + H+ (R04198, EC 1.17.1.8). Catalysed by 4-hydroxy-tetrahydrodipicolinate reductase: BME96_09825. Alternatively: 2,3,4,5-Tetrahydrodipicolinate + NADP+ + H2O <=> (2S,4S)-4-Hydroxy-2,3,4,5-tetrahydrodipicolinate + NADPH + H+ (R04199, EC 1.17.1.8). Catalysed by 4-hydroxy-tetrahydrodipicolinate reductase: BME96_09825.
Step 5: 2,3,4,5-Tetrahydrodipicolinate <=> N-Acetyl-L-2-amino-6-oxopimelate. 2,3,4,5-Tetrahydrodipicolinate + Acetyl-CoA + H2O <=> N-Acetyl-L-2-amino-6-oxopimelate + CoA (R04364, EC 2.3.1.89). Catalysed by tetrahydrodipicolinate N-acetyltransferase: BME96_11550.
Step 6: N-Acetyl-L-2-amino-6-oxopimelate <=> N6-Acetyl-LL-2,6-diaminoheptanedioate. N6-Acetyl-LL-2,6-diaminoheptanedioate + 2-Oxoglutarate <=> N-Acetyl-L-2-amino-6-oxopimelate + L-Glutamate (R04467, EC 2.6.1.-). Catalysed by aminotransferase: BME96_11605.
Step 7: N6-Acetyl-LL-2,6-diaminoheptanedioate <=> LL-2,6-Diaminoheptanedioate. N6-Acetyl-LL-2,6-diaminoheptanedioate + H2O <=> Acetate + LL-2,6-Diaminoheptanedioate (R02733, EC 3.5.1.47). Catalysed by N-acetyldiaminopimelate deacetylase: BME96_11545.
Step 8: LL-2,6-Diaminoheptanedioate <=> meso-2,6-Diaminoheptanedioate (R02735, EC 5.1.1.7). Catalysed by diaminopimelate epimerase: BME96_12285.
Step 9: meso-2,6-Diaminoheptanedioate <=> L-Lysine. meso-2,6-Diaminoheptanedioate <=> L-Lysine + CO2 (R00451, EC 4.1.1.20). Catalysed by diaminopimelate decarboxylase: BME96_09490.

Cobalamin biosynthesis, cobyrinate a,c-diamide => cobalamin (module M00122, complete in this genome)
Step 1: Cob(II)yrinate a,c diamide <=> Adenosyl cobyrinate a,c diamide. 2 ATP + 2 Cob(II)yrinate a,c diamide + [Reduced NADPH---hemoprotein reductase] <=> 2 Triphosphate + 2 Adenosyl cobyrinate a,c diamide + [Oxidized NADPH---hemoprotein reductase] (R12184, EC 2.5.1.17). Catalysed by cob(I)alamin adenosyltransferase: BME96_05445.
Step 2: Adenosyl cobyrinate a,c diamide <=> Adenosyl cobyrinate hexaamide. Adenosyl cobyrinate a,c diamide + 4 L-Glutamine + 4 ATP + 4 H2O <=> Adenosyl cobyrinate hexaamide + 4 L-Glutamate + 4 Orthophosphate + 4 ADP (R05225, EC 6.3.5.10). Catalysed by adenosylcobyric acid synthase: BME96_05425.
Step 3: Adenosyl cobyrinate hexaamide <=> Adenosyl cobinamide. ATP + Adenosyl cobyrinate hexaamide + (R)-1-Aminopropan-2-ol <=> ADP + Orthophosphate + Adenosyl cobinamide (R07302, EC 6.3.1.10). Catalysed by adenosylcobinamide-phosphate synthase: BME96_05410.
Step 4: Adenosyl cobinamide <=> Adenosyl cobinamide phosphate. Adenosyl cobinamide + ATP <=> Adenosyl cobinamide phosphate + ADP (R05221, EC 2.7.1.156). Catalysed by adenosylcobinamide kinase / adenosylcobinamide-phosphate guanylyltransferase: BME96_05420. Alternatively: Adenosyl cobinamide + GTP <=> Adenosyl cobinamide phosphate + GDP (R06558, EC 2.7.1.156). Catalysed by adenosylcobinamide kinase / adenosylcobinamide-phosphate guanylyltransferase: BME96_05420.
- Alternative to steps 3-4: Adenosyl cobyrinate hexaamide <=> Adenosyl cobinamide phosphate. Adenosyl cobyrinate hexaamide + D-1-Aminopropan-2-ol O-phosphate + ATP <=> Adenosyl cobinamide phosphate + ADP + Orthophosphate (R06529, EC 6.3.1.10). Catalysed by adenosylcobinamide-phosphate synthase: BME96_05410.
Step 5: Adenosyl cobinamide phosphate <=> Adenosine-GDP-cobinamide. Adenosyl cobinamide phosphate + GTP <=> Adenosine-GDP-cobinamide + Diphosphate (R05222, EC 2.7.7.62). Catalysed by adenosylcobinamide kinase / adenosylcobinamide-phosphate guanylyltransferase: BME96_05420.
Step 6: New starting compound: Dimethylbenzimidazole <=> N1-(5-Phospho-alpha-D-ribosyl)-5,6-dimethylbenzimidazole. Nicotinate D-ribonucleotide + Dimethylbenzimidazole <=> Nicotinate + N1-(5-Phospho-alpha-D-ribosyl)-5,6-dimethylbenzimidazole + H+ (R04148, EC 2.4.2.21). Catalysed by nicotinate-nucleotide--dimethylbenzimidazole phosphoribosyltransferase: BME96_06075.
Step 7: N1-(5-Phospho-alpha-D-ribosyl)-5,6-dimethylbenzimidazole <=> alpha-Ribazole. N1-(5-Phospho-alpha-D-ribosyl)-5,6-dimethylbenzimidazole + H2O <=> alpha-Ribazole + Orthophosphate (R04594, EC 3.1.3.73). Catalysed by alpha-ribazole phosphatase: BME96_05435.
Step 8: Adenosine-GDP-cobinamide + alpha-Ribazole <=> Cobamide coenzyme. Cobamide coenzyme + GMP <=> Adenosine-GDP-cobinamide + alpha-Ribazole (R05223, EC 2.7.8.26). Catalysed by adenosylcobinamide-GDP ribazoletransferase: BME96_05430.

Riboflavin biosynthesis, plants and bacteria, GTP => riboflavin/FMN/FAD (module M00125, complete in this genome)
Step 1: GTP <=> 2,5-Diamino-6-(5-phospho-D-ribosylamino)pyrimidin-4(3H)-one. GTP + 4 H2O <=> Formate + 2,5-Diamino-6-(5-phospho-D-ribosylamino)pyrimidin-4(3H)-one + 2 Orthophosphate (R00425, EC 3.5.4.25). Catalysed by 3,4-dihydroxy 2-butanone 4-phosphate synthase / GTP cyclohydrolase II: BME96_06855.
Step 2: 2,5-Diamino-6-(5-phospho-D-ribosylamino)pyrimidin-4(3H)-one <=> 5-Amino-6-(5'-phosphoribosylamino)uracil. 2,5-Diamino-6-(5-phospho-D-ribosylamino)pyrimidin-4(3H)-one + H2O <=> 5-Amino-6-(5'-phosphoribosylamino)uracil + Ammonia (R03459, EC 3.5.4.26). Catalysed by diaminohydroxyphosphoribosylaminopyrimidine deaminase / 5-amino-6-(5-phosphoribosylamino)uracil reductase: BME96_06845.
Step 3: 5-Amino-6-(5'-phosphoribosylamino)uracil <=> 5-Amino-6-(5'-phospho-D-ribitylamino)uracil. 5-Amino-6-(5'-phospho-D-ribitylamino)uracil + NADP+ <=> 5-Amino-6-(5'-phosphoribosylamino)uracil + NADPH + H+ (R03458, EC 1.1.1.193). Catalysed by diaminohydroxyphosphoribosylaminopyrimidine deaminase / 5-amino-6-(5-phosphoribosylamino)uracil reductase: BME96_06845.
Step 4: 5-Amino-6-(5'-phospho-D-ribitylamino)uracil <=> 5-Amino-6-(1-D-ribitylamino)uracil. 5-Amino-6-(5'-phospho-D-ribitylamino)uracil + H2O <=> 5-Amino-6-(1-D-ribitylamino)uracil + Orthophosphate (R07280, EC 3.1.3.104). Catalysed by 5-amino-6-(5-phospho-D-ribitylamino)uracil phosphatase: BME96_04585.
Step 5: New starting compound: D-Ribulose 5-phosphate <=> L-3,4-Dihydroxybutan-2-one 4-phosphate. D-Ribulose 5-phosphate <=> L-3,4-Dihydroxybutan-2-one 4-phosphate + Formate (R07281, EC 4.1.99.12). Catalysed by 3,4-dihydroxy 2-butanone 4-phosphate synthase / GTP cyclohydrolase II: BME96_06855.
Step 6: 5-Amino-6-(1-D-ribitylamino)uracil + L-3,4-Dihydroxybutan-2-one 4-phosphate <=> 6,7-Dimethyl-8-(D-ribityl)lumazine. 5-Amino-6-(1-D-ribitylamino)uracil + L-3,4-Dihydroxybutan-2-one 4-phosphate <=> 6,7-Dimethyl-8-(D-ribityl)lumazine + 2 H2O + Orthophosphate (R04457, EC 2.5.1.78). Catalysed by 6,7-dimethyl-8-ribityllumazine synthase: BME96_06860.
Step 7: 6,7-Dimethyl-8-(D-ribityl)lumazine <=> Riboflavin. 2 6,7-Dimethyl-8-(D-ribityl)lumazine <=> Riboflavin + 5-Amino-6-(1-D-ribitylamino)uracil (R00066, EC 2.5.1.9). Catalysed by riboflavin synthase: BME96_06850.
Step 8: Riboflavin <=> FMN. ATP + Riboflavin <=> ADP + FMN (R00549, EC 2.7.1.26). Catalysed by riboflavin kinase / FMN adenylyltransferase: BME96_10530.
Step 9: FMN <=> FAD. ATP + FMN <=> Diphosphate + FAD (R00161, EC 2.7.7.2). Catalysed by riboflavin kinase / FMN adenylyltransferase: BME96_10530.

Gluconeogenesis, oxaloacetate => fructose-6P (module M00003, complete in this genome)
Step 1: Oxaloacetate <=> Phosphoenolpyruvate. ATP + Oxaloacetate <=> ADP + Phosphoenolpyruvate + CO2 (R00341, EC 4.1.1.49). Catalysed by phosphoenolpyruvate carboxykinase (ATP): BME96_12100.
Step 2: Phosphoenolpyruvate <=> 2-Phospho-D-glycerate. Reaction R00658 (BME96_13155), as in step 9 of module M00001.
Step 3: 2-Phospho-D-glycerate <=> 3-Phospho-D-glycerate. Reaction R01518 (BME96_18125, BME96_13160, BME96_06375), as in step 8 of module M00001.
Step 4: 3-Phospho-D-glycerate <=> 3-Phospho-D-glyceroyl phosphate. Reaction R01512 (BME96_13170), as in step 7 of module M00001.
Step 5: 3-Phospho-D-glyceroyl phosphate <=> D-Glyceraldehyde 3-phosphate. Reaction R01061 (BME96_13175, BME96_07660), as in step 6 of module M00001. Alternatively: Reaction R01063 (BME96_07660), as in step 6 of module M00001.
Step 6: D-Glyceraldehyde 3-phosphate <=> Glycerone phosphate. Reaction R01015 (BME96_13165), as in step 5 of module M00001.
Step 7: Glycerone phosphate + D-Glyceraldehyde 3-phosphate <=> D-Fructose 1,6-bisphosphate. Reaction R01068 (BME96_06430, BME96_16920), as in step 4 of module M00001.
Step 8: D-Fructose 1,6-bisphosphate <=> D-Fructose 6-phosphate. D-Fructose 1,6-bisphosphate + H2O <=> D-Fructose 6-phosphate + Orthophosphate (R00762, EC 3.1.3.11). Catalysed by fructose-1,6-bisphosphatase III: BME96_03420.

Menaquinone biosynthesis, chorismate (+ polyprenyl-PP) => menaquinol (module M00116, complete in this genome)
Step 1: Chorismate <=> Isochorismate (R01717, EC 5.4.4.2). Catalysed by menaquinone-specific isochorismate synthase: BME96_12160.
Step 2: Isochorismate <=> 2-Succinyl-5-enolpyruvyl-6-hydroxy-3-cyclohexene-1-carboxylate. Isochorismate + 2-Oxoglutarate <=> 2-Succinyl-5-enolpyruvyl-6-hydroxy-3-cyclohexene-1-carboxylate + CO2 (R08165, EC 2.2.1.9). Catalysed by 2-succinyl-5-enolpyruvyl-6-hydroxy-3-cyclohexene-1-carboxylate synthase: BME96_12155.
Step 3: 2-Succinyl-5-enolpyruvyl-6-hydroxy-3-cyclohexene-1-carboxylate <=> (1R,6R)-6-Hydroxy-2-succinylcyclohexa-2,4-diene-1-carboxylate. 2-Succinyl-5-enolpyruvyl-6-hydroxy-3-cyclohexene-1-carboxylate <=> (1R,6R)-6-Hydroxy-2-succinylcyclohexa-2,4-diene-1-carboxylate + Pyruvate (R08166, EC 4.2.99.20). Catalysed by 2-succinyl-6-hydroxy-2,4-cyclohexadiene-1-carboxylate synthase: BME96_12150.
Step 4: (1R,6R)-6-Hydroxy-2-succinylcyclohexa-2,4-diene-1-carboxylate <=> 2-Succinylbenzoate. 2-Succinylbenzoate + H2O <=> (1R,6R)-6-Hydroxy-2-succinylcyclohexa-2,4-diene-1-carboxylate (R04031, EC 4.2.1.113). Catalysed by o-succinylbenzoate synthase: BME96_14770, BME96_15310, BME96_15905.
Step 5: 2-Succinylbenzoate <=> 2-Succinylbenzoyl-CoA. ATP + 2-Succinylbenzoate + CoA <=> AMP + Diphosphate + 2-Succinylbenzoyl-CoA (R04030, EC 6.2.1.26). Catalysed by o-succinylbenzoate---CoA ligase: BME96_12140.
Step 6: 2-Succinylbenzoyl-CoA <=> 1,4-Dihydroxy-2-naphthoyl-CoA. 2-Succinylbenzoyl-CoA <=> 1,4-Dihydroxy-2-naphthoyl-CoA + H2O (R07263, EC 4.1.3.36). Catalysed by naphthoate synthase: BME96_12145.
Step 7: 1,4-Dihydroxy-2-naphthoyl-CoA <=> 1,4-Dihydroxy-2-naphthoate. 1,4-Dihydroxy-2-naphthoyl-CoA + H2O <=> 1,4-Dihydroxy-2-naphthoate + CoA (R07262, EC 3.1.2.28). Catalysed by 1,4-dihydroxy-2-naphthoyl-CoA hydrolase: BME96_12170.
Step 8: 1,4-Dihydroxy-2-naphthoate + all-trans-Polyprenyl diphosphate <=> Demethylmenaquinol. all-trans-Polyprenyl diphosphate + 1,4-Dihydroxy-2-naphthoate <=> Demethylmenaquinol + Diphosphate + CO2 (R10757, EC 2.5.1.74). Catalysed by 1,4-dihydroxy-2-naphthoate polyprenyltransferase: BME96_12165.
Step 9: Demethylmenaquinol <=> Menaquinol. Demethylmenaquinol + S-Adenosyl-L-methionine <=> Menaquinol + S-Adenosyl-L-homocysteine (R09736, EC 2.1.1.163). Catalysed by demethylmenaquinone methyltransferase / 2-methoxy-6-polyprenyl-1,4-benzoquinol methylase: BME96_09720.

Heme biosynthesis, bacteria, glutamyl-tRNA => coproporphyrin III => heme (module M00926, complete in this genome)
Step 1: L-Glutamyl-tRNA(Glu) <=> (S)-4-Amino-5-oxopentanoate. L-Glutamyl-tRNA(Glu) + NADPH + H+ <=> (S)-4-Amino-5-oxopentanoate + tRNA(Glu) + NADP+ (R04109, EC 1.2.1.70). Catalysed by glutamyl-tRNA reductase: BME96_07970.
Step 2: (S)-4-Amino-5-oxopentanoate <=> 5-Aminolevulinate. 5-Aminolevulinate <=> (S)-4-Amino-5-oxopentanoate (R02272, EC 5.4.3.8). Catalysed by glutamate-1-semialdehyde 2,1-aminomutase: BME96_03275, BME96_07995.
Step 3: 5-Aminolevulinate <=> Porphobilinogen. 2 5-Aminolevulinate <=> Porphobilinogen + 2 H2O (R00036, EC 4.2.1.24). Catalysed by porphobilinogen synthase: BME96_07990.
Step 4: Porphobilinogen <=> Hydroxymethylbilane. 4 Porphobilinogen + H2O <=> Hydroxymethylbilane + 4 Ammonia (R00084, EC 2.5.1.61). Catalysed by hydroxymethylbilane synthase: BME96_07980.
Step 5: Hydroxymethylbilane <=> Uroporphyrinogen III. Hydroxymethylbilane <=> Uroporphyrinogen III + H2O (R03165, EC 4.2.1.75). Catalysed by uroporphyrinogen-III synthase: BME96_07985.
Step 6: Uroporphyrinogen III <=> Coproporphyrinogen III. Uroporphyrinogen III <=> Coproporphyrinogen III + 4 CO2 (R03197, EC 4.1.1.37). Catalysed by uroporphyrinogen decarboxylase: BME96_04405.
Step 7: Coproporphyrinogen III <=> Coproporphyrin III. Coproporphyrinogen III + 3 Oxygen <=> Coproporphyrin III + 3 Hydrogen peroxide (R04178, EC 1.3.3.15). Catalysed by protoporphyrinogen/coproporphyrinogen III oxidase: BME96_04415.
Step 8: Coproporphyrin III <=> Fe-coproporphyrin III. Fe-coproporphyrin III + 2 H+ <=> Coproporphyrin III + Fe2+ (R11329, EC 4.99.1.9). Catalysed by protoporphyrin/coproporphyrin ferrochelatase: BME96_04410.
Step 9: Fe-coproporphyrin III <=> Heme. Fe-coproporphyrin III + 2 Hydrogen peroxide <=> Heme + 2 CO2 + 4 H2O (R11522, EC 1.3.98.5). Catalysed by hydrogen peroxide-dependent heme synthase: BME96_17035.

Deoxyribonucleotide biosynthesis, ADP/GDP/CDP/UDP => dATP/dGTP/dCTP/dUTP (module M00053, complete in this genome)
Step 1: ADP <=> dADP. dADP + Thioredoxin disulfide + H2O <=> Thioredoxin + ADP (R02017, EC 1.17.4.1). Catalysed by ribonucleoside-diphosphate reductase alpha chain: BME96_09130, BME96_17475; ribonucleoside-diphosphate reductase beta chain: BME96_17465.
Step 2: dADP <=> dATP. ATP + dADP <=> ADP + dATP (R01137, EC 2.7.4.6). Catalysed by nucleoside-diphosphate kinase: BME96_09730.
Step 3: New starting compound: GDP <=> dGDP. dGDP + Thioredoxin disulfide + H2O <=> GDP + Thioredoxin (R02019, EC 1.17.4.1). Catalysed by ribonucleoside-diphosphate reductase alpha chain: BME96_09130, BME96_17475; ribonucleoside-diphosphate reductase beta chain: BME96_17465.
Step 4: dGDP <=> dGTP. ATP + dGDP <=> ADP + dGTP (R01857, EC 2.7.4.6). Catalysed by nucleoside-diphosphate kinase: BME96_09730.
Step 5: New starting compound: CDP <=> dCDP. dCDP + Thioredoxin disulfide + H2O <=> Thioredoxin + CDP (R02024, EC 1.17.4.1). Catalysed by ribonucleoside-diphosphate reductase alpha chain: BME96_09130, BME96_17475; ribonucleoside-diphosphate reductase beta chain: BME96_17465.
Step 6: dCDP <=> dCTP. ATP + dCDP <=> ADP + dCTP (R02326, EC 2.7.4.6). Catalysed by nucleoside-diphosphate kinase: BME96_09730.
Step 7: New starting compound: UDP <=> dUDP. dUDP + Thioredoxin disulfide + H2O <=> Thioredoxin + UDP (R02018, EC 1.17.4.1). Catalysed by ribonucleoside-diphosphate reductase alpha chain: BME96_09130, BME96_17475; ribonucleoside-diphosphate reductase beta chain: BME96_17465.
Step 8: dUDP <=> dUTP. ATP + dUDP <=> ADP + dUTP (R02331, EC 2.7.4.6). Catalysed by nucleoside-diphosphate kinase: BME96_09730.

Shikimate pathway, phosphoenolpyruvate + erythrose-4P => chorismate (module M00022, complete in this genome)
Step 1: Phosphoenolpyruvate + D-Erythrose 4-phosphate <=> 2-Dehydro-3-deoxy-D-arabino-heptonate 7-phosphate. Phosphoenolpyruvate + D-Erythrose 4-phosphate + H2O <=> 2-Dehydro-3-deoxy-D-arabino-heptonate 7-phosphate + Orthophosphate (R01826, EC 2.5.1.54). Catalysed by 3-deoxy-7-phosphoheptulonate synthase / chorismate mutase: BME96_07325.
Step 2: 2-Dehydro-3-deoxy-D-arabino-heptonate 7-phosphate <=> 3-Dehydroquinate. 2-Dehydro-3-deoxy-D-arabino-heptonate 7-phosphate <=> 3-Dehydroquinate + Orthophosphate (R03083, EC 4.2.3.4). Catalysed by 3-dehydroquinate synthase: BME96_09745.
Step 3: 3-Dehydroquinate <=> 3-Dehydroshikimate. 3-Dehydroquinate <=> 3-Dehydroshikimate + H2O (R03084, EC 4.2.1.10). Catalysed by 3-dehydroquinate dehydratase I: BME96_13240.
Step 4: 3-Dehydroshikimate <=> Shikimate. Shikimate + NADP+ <=> 3-Dehydroshikimate + NADPH + H+ (R02413, EC 1.1.1.25). Catalysed by shikimate dehydrogenase: BME96_08415.
Step 5: Shikimate <=> Shikimate 3-phosphate. ATP + Shikimate <=> ADP + Shikimate 3-phosphate (R02412, EC 2.7.1.71). Catalysed by shikimate kinase: BME96_13245.
Step 6: Shikimate 3-phosphate <=> 5-O-(1-Carboxyvinyl)-3-phosphoshikimate. Phosphoenolpyruvate + Shikimate 3-phosphate <=> Orthophosphate + 5-O-(1-Carboxyvinyl)-3-phosphoshikimate (R03460, EC 2.5.1.19). Catalysed by 3-phosphoshikimate 1-carboxyvinyltransferase: BME96_09765.
Step 7: 5-O-(1-Carboxyvinyl)-3-phosphoshikimate <=> Chorismate. 5-O-(1-Carboxyvinyl)-3-phosphoshikimate <=> Chorismate + Orthophosphate (R01714, EC 4.2.3.5). Catalysed by chorismate synthase: BME96_09740.

UDP-MurNAc biosynthesis, Fru-6P => UDP-MurNAc (module M00995, complete in this genome)
Step 1: D-Fructose 6-phosphate <=> D-Glucosamine 6-phosphate. L-Glutamine + D-Fructose 6-phosphate <=> L-Glutamate + D-Glucosamine 6-phosphate (R00768, EC 2.6.1.16). Catalysed by glutamine---fructose-6-phosphate transaminase (isomerizing): BME96_01275.
Step 2: D-Glucosamine 6-phosphate <=> alpha-D-Glucosamine 1-phosphate. alpha-D-Glucosamine 1-phosphate <=> D-Glucosamine 6-phosphate (R02060, EC 5.4.2.10). Catalysed by phosphoglucosamine mutase: BME96_01230.
Step 3: alpha-D-Glucosamine 1-phosphate <=> N-Acetyl-alpha-D-glucosamine 1-phosphate. Acetyl-CoA + alpha-D-Glucosamine 1-phosphate <=> CoA + N-Acetyl-alpha-D-glucosamine 1-phosphate (R05332, EC 2.3.1.157). Catalysed by bifunctional UDP-N-acetylglucosamine pyrophosphorylase / glucosamine-1-phosphate N-acetyltransferase: BME96_00345.
Step 4: N-Acetyl-alpha-D-glucosamine 1-phosphate <=> UDP-N-acetyl-alpha-D-glucosamine. UTP + N-Acetyl-alpha-D-glucosamine 1-phosphate <=> Diphosphate + UDP-N-acetyl-alpha-D-glucosamine (R00416, EC 2.7.7.23). Catalysed by bifunctional UDP-N-acetylglucosamine pyrophosphorylase / glucosamine-1-phosphate N-acetyltransferase: BME96_00345.
Step 5: UDP-N-acetyl-alpha-D-glucosamine <=> UDP-N-acetyl-3-(1-carboxyvinyl)-D-glucosamine. Phosphoenolpyruvate + UDP-N-acetyl-alpha-D-glucosamine <=> UDP-N-acetyl-3-(1-carboxyvinyl)-D-glucosamine + Orthophosphate (R00660, EC 2.5.1.7). Catalysed by UDP-N-acetylglucosamine 1-carboxyvinyltransferase: BME96_16755, BME96_16910.
Step 6: UDP-N-acetyl-3-(1-carboxyvinyl)-D-glucosamine <=> UDP-N-acetylmuramate. UDP-N-acetylmuramate + NAD+ <=> UDP-N-acetyl-3-(1-carboxyvinyl)-D-glucosamine + NADH + H+ (R03191, EC 1.3.1.98). Catalysed by UDP-N-acetylmuramate dehydrogenase: BME96_01995. Alternatively: UDP-N-acetylmuramate + NADP+ <=> UDP-N-acetyl-3-(1-carboxyvinyl)-D-glucosamine + NADPH + H+ (R03192, EC 1.3.1.98). Catalysed by UDP-N-acetylmuramate dehydrogenase: BME96_01995.

Tryptophan biosynthesis, chorismate => tryptophan (module M00023, complete in this genome)
Step 1: Chorismate <=> Anthranilate. Chorismate + Ammonia <=> Anthranilate + Pyruvate + H2O (R00985, EC 4.1.3.27). Catalysed by anthranilate synthase component I: BME96_01770; anthranilate synthase component II: BME96_01765. Alternatively: Chorismate + L-Glutamine <=> Anthranilate + Pyruvate + L-Glutamate (R00986, EC 4.1.3.27). Catalysed by anthranilate synthase component I: BME96_01770; anthranilate synthase component II: BME96_01765.
Step 2: Anthranilate <=> N-(5-Phospho-D-ribosyl)anthranilate. N-(5-Phospho-D-ribosyl)anthranilate + Diphosphate <=> Anthranilate + 5-Phospho-alpha-D-ribose 1-diphosphate (R01073, EC 2.4.2.18). Catalysed by anthranilate phosphoribosyltransferase: BME96_01760.
Step 3: N-(5-Phospho-D-ribosyl)anthranilate <=> 1-(2-Carboxyphenylamino)-1-deoxy-D-ribulose 5-phosphate (R03509, EC 5.3.1.24). Catalysed by phosphoribosylanthranilate isomerase: BME96_01750.
Step 4: 1-(2-Carboxyphenylamino)-1-deoxy-D-ribulose 5-phosphate <=> Indoleglycerol phosphate. 1-(2-Carboxyphenylamino)-1-deoxy-D-ribulose 5-phosphate <=> Indoleglycerol phosphate + CO2 + H2O (R03508, EC 4.1.1.48). Catalysed by indole-3-glycerol phosphate synthase: BME96_01755.
Step 5: Indoleglycerol phosphate <=> L-Tryptophan. L-Serine + Indoleglycerol phosphate <=> L-Tryptophan + D-Glyceraldehyde 3-phosphate + H2O (R02722, EC 4.2.1.20). Catalysed by tryptophan synthase alpha chain: BME96_01740; tryptophan synthase beta chain: BME96_01745.

Glyoxylate cycle (module M00012, complete in this genome)
Step 1: Acetyl-CoA + Oxaloacetate <=> Citrate. Reaction R00351 (BME96_07615), as in step 1 of module M00009.
Step 2: Citrate <=> cis-Aconitate. Reaction R01325 (BME96_10240, BME96_11765), as in step 2 of module M00009.
Step 3: cis-Aconitate <=> Isocitrate. Reaction R01900 (BME96_10240, BME96_11765), as in step 2 of module M00009.
Step 4: Isocitrate <=> Glyoxylate. Isocitrate <=> Succinate + Glyoxylate (R00479, EC 4.1.3.1). Catalysed by isocitrate/methylisocitrate lyase: BME96_12805.
Step 5: Acetyl-CoA + Glyoxylate <=> (S)-Malate. (S)-Malate + CoA <=> Acetyl-CoA + H2O + Glyoxylate (R00472, EC 2.3.3.9). Catalysed by malate synthase: BME96_12810.
Step 6: (S)-Malate <=> Oxaloacetate. Reaction R00342 (BME96_07625), as in step 10 of module M00009.

Threonine biosynthesis, aspartate => homoserine => threonine (module M00018, complete in this genome)
Step 1: L-Aspartate <=> 4-Phospho-L-aspartate. Reaction R00480 (BME96_09275, BME96_10485), as in step 1 of module M00525.
Step 2: 4-Phospho-L-aspartate <=> L-Aspartate 4-semialdehyde. Reaction R02291 (BME96_10490), as in step 2 of module M00525.
Step 3: L-Aspartate 4-semialdehyde <=> L-Homoserine. L-Homoserine + NAD+ <=> L-Aspartate 4-semialdehyde + NADH + H+ (R01773, EC 1.1.1.3). Catalysed by homoserine dehydrogenase: BME96_01505. Alternatively: L-Homoserine + NADP+ <=> L-Aspartate 4-semialdehyde + NADPH + H+ (R01775, EC 1.1.1.3). Catalysed by homoserine dehydrogenase: BME96_01505.
Step 4: L-Homoserine <=> O-Phospho-L-homoserine. ATP + L-Homoserine <=> ADP + O-Phospho-L-homoserine (R01771, EC 2.7.1.39). Catalysed by homoserine kinase: BME96_01495.
Step 5: O-Phospho-L-homoserine <=> L-Threonine. O-Phospho-L-homoserine + H2O <=> L-Threonine + Orthophosphate (R01466, EC 4.2.3.1). Catalysed by threonine synthase: BME96_01500.

Ornithine biosynthesis, glutamate => ornithine (module M00028, complete in this genome)
Step 1: L-Glutamate <=> N-Acetyl-L-glutamate. Acetyl-CoA + L-Glutamate <=> CoA + N-Acetyl-L-glutamate (R00259, EC 2.3.1.1). Catalysed by glutamate N-acetyltransferase / amino-acid N-acetyltransferase: BME96_03955.
Step 2: N-Acetyl-L-glutamate <=> N-Acetyl-L-glutamate 5-phosphate. ATP + N-Acetyl-L-glutamate <=> ADP + N-Acetyl-L-glutamate 5-phosphate (R02649, EC 2.7.2.8). Catalysed by acetylglutamate kinase: BME96_03960.
Step 3: N-Acetyl-L-glutamate 5-phosphate <=> N-Acetyl-L-glutamate 5-semialdehyde. N-Acetyl-L-glutamate 5-semialdehyde + Orthophosphate + NADP+ <=> N-Acetyl-L-glutamate 5-phosphate + NADPH + H+ (R03443, EC 1.2.1.38). Catalysed by N-acetyl-gamma-glutamyl-phosphate reductase: BME96_03950.
Step 4: N-Acetyl-L-glutamate 5-semialdehyde <=> N-Acetylornithine. N-Acetylornithine + 2-Oxoglutarate <=> N-Acetyl-L-glutamate 5-semialdehyde + L-Glutamate (R02283, EC 2.6.1.11). Catalysed by acetylornithine/N-succinyldiaminopimelate aminotransferase: BME96_03965.
Step 5: N-Acetylornithine <=> L-Ornithine. N-Acetylornithine + L-Glutamate <=> L-Ornithine + N-Acetyl-L-glutamate (R02282, EC 2.3.1.35). Catalysed by glutamate N-acetyltransferase / amino-acid N-acetyltransferase: BME96_03955.

Guanine ribonucleotide biosynthesis, IMP => GDP,GTP (module M00050, complete in this genome)
Step 1: IMP <=> Xanthosine 5'-phosphate. IMP + NAD+ + H2O <=> Xanthosine 5'-phosphate + NADH + H+ (R01130, EC 1.1.1.205). Catalysed by IMP dehydrogenase: BME96_00055.
Step 2: Xanthosine 5'-phosphate <=> GMP. ATP + Xanthosine 5'-phosphate + Ammonia <=> AMP + Diphosphate + GMP (R01230, EC 6.3.5.2). Catalysed by GMP synthase (glutamine-hydrolysing): BME96_02705. Alternatively: ATP + Xanthosine 5'-phosphate + L-Glutamine + H2O <=> AMP + Diphosphate + GMP + L-Glutamate (R01231, EC 6.3.5.2). Catalysed by GMP synthase (glutamine-hydrolysing): BME96_02705.
Step 3: GMP <=> GDP. ATP + GMP <=> ADP + GDP (R00332, EC 2.7.4.8). Catalysed by guanylate kinase: BME96_11035.
Step 4: GDP <=> GTP. ATP + GDP <=> ADP + GTP (R00330, EC 2.7.4.6). Catalysed by nucleoside-diphosphate kinase: BME96_09730.

Pyrimidine ribonucleotide biosynthesis, UMP => UDP/UTP,CDP/CTP (module M00052, complete in this genome)
Step 1: UMP <=> UDP. ATP + UMP <=> ADP + UDP (R00158, EC 2.7.4.22). Catalysed by uridylate kinase: BME96_10605.
Step 2: UDP <=> UTP. ATP + UDP <=> ADP + UTP (R00156, EC 2.7.4.6). Catalysed by nucleoside-diphosphate kinase: BME96_09730.
Step 3: UTP <=> CTP. ATP + UTP + Ammonia <=> ADP + Orthophosphate + CTP (R00571, EC 6.3.4.2). Catalysed by CTP synthase: BME96_16930. Alternatively: ATP + UTP + L-Glutamine + H2O <=> ADP + Orthophosphate + CTP + L-Glutamate (R00573, EC 6.3.4.2). Catalysed by CTP synthase: BME96_16930.
Step 4: CTP <=> CDP. ATP + CDP <=> ADP + CTP (R00570, EC 2.7.4.6). Catalysed by nucleoside-diphosphate kinase: BME96_09730.

Ectoine biosynthesis, aspartate => ectoine (module M00033, complete in this genome)
Step 1: L-Aspartate <=> 4-Phospho-L-aspartate. Reaction R00480 (BME96_09275, BME96_10485), as in step 1 of module M00525.
Step 2: 4-Phospho-L-aspartate <=> L-Aspartate 4-semialdehyde. Reaction R02291 (BME96_10490), as in step 2 of module M00525.
Step 3: L-Aspartate 4-semialdehyde <=> L-2,4-Diaminobutanoate. L-Glutamate + L-Aspartate 4-semialdehyde <=> 2-Oxoglutarate + L-2,4-Diaminobutanoate (R06977, EC 2.6.1.76). Catalysed by diaminobutyrate-2-oxoglutarate transaminase: BME96_11935.
Step 4: L-2,4-Diaminobutanoate <=> N(gamma)-Acetyldiaminobutyrate. L-2,4-Diaminobutanoate + Acetyl-CoA <=> N(gamma)-Acetyldiaminobutyrate + CoA (R06978, EC 2.3.1.178). Catalysed by L-2,4-diaminobutyric acid acetyltransferase: BME96_11940.
Step 5: N(gamma)-Acetyldiaminobutyrate <=> Ectoine. N(gamma)-Acetyldiaminobutyrate <=> H2O + Ectoine (R06979, EC 4.2.1.108). Catalysed by L-ectoine synthase: ectC (BME96_11930).

Pantothenate biosynthesis, valine/L-aspartate => pantothenate (module M00119, complete in this genome)
Step 1: L-Valine <=> 3-Methyl-2-oxobutanoic acid. Reaction R01214 (BME96_03785), as in step 5 of module M00019.
Step 2: 3-Methyl-2-oxobutanoic acid <=> 2-Dehydropantoate. 5,10-Methylenetetrahydrofolate + 3-Methyl-2-oxobutanoic acid + H2O <=> Tetrahydrofolate + 2-Dehydropantoate (R01226, EC 2.1.2.11). Catalysed by 3-methyl-2-oxobutanoate hydroxymethyltransferase: BME96_09850.
Step 3: 2-Dehydropantoate <=> (R)-Pantoate. (R)-Pantoate + NADP+ <=> 2-Dehydropantoate + NADPH + H+ (R02472, EC 1.1.1.169). Catalysed by 2-dehydropantoate 2-reductase: BME96_02020, BME96_11255.
Step 4: New starting compound: L-Aspartate <=> beta-Alanine. L-Aspartate <=> beta-Alanine + CO2 (R00489, EC 4.1.1.11). Catalysed by aspartate 1-decarboxylase: BME96_09860.
Step 5: (R)-Pantoate + beta-Alanine <=> Pantothenate. ATP + (R)-Pantoate + beta-Alanine <=> AMP + Diphosphate + Pantothenate (R02473, EC 6.3.2.1). Catalysed by pantoate--beta-alanine ligase: BME96_09855.

Coenzyme A biosynthesis, pantothenate => CoA (module M00120, complete in this genome)
Step 1: Pantothenate <=> D-4'-Phosphopantothenate. ATP + Pantothenate <=> ADP + D-4'-Phosphopantothenate (R03018, EC 2.7.1.33). Catalysed by type III pantothenate kinase: BME96_00455.
Step 2: D-4'-Phosphopantothenate <=> (R)-4'-Phosphopantothenoyl-L-cysteine. CTP + D-4'-Phosphopantothenate + L-Cysteine <=> CMP + Diphosphate + (R)-4'-Phosphopantothenoyl-L-cysteine (R04231, EC 6.3.2.5). Catalysed by phosphopantothenoylcysteine decarboxylase / phosphopantothenate---cysteine ligase: BME96_11025.
Step 3: (R)-4'-Phosphopantothenoyl-L-cysteine <=> Pantetheine 4'-phosphate. (R)-4'-Phosphopantothenoyl-L-cysteine <=> Pantetheine 4'-phosphate + CO2 (R03269, EC 4.1.1.36). Catalysed by phosphopantothenoylcysteine decarboxylase / phosphopantothenate---cysteine ligase: BME96_11025.
Step 4: Pantetheine 4'-phosphate <=> Dephospho-CoA. ATP + Pantetheine 4'-phosphate <=> Diphosphate + Dephospho-CoA (R03035, EC 2.7.7.3). Catalysed by pantetheine-phosphate adenylyltransferase: BME96_11300.
Step 5: Dephospho-CoA <=> CoA. ATP + Dephospho-CoA <=> ADP + CoA (R00130, EC 2.7.1.24). Catalysed by dephospho-CoA kinase: BME96_07655.

Molybdenum cofactor biosynthesis, GTP => molybdenum cofactor (module M00880, complete in this genome)
Step 1: GTP <=> (8S)-3',8-Cyclo-7,8-dihydroguanosine 5'-triphosphate. GTP + S-Adenosyl-L-methionine + Reduced acceptor <=> (8S)-3',8-Cyclo-7,8-dihydroguanosine 5'-triphosphate + 5'-Deoxyadenosine + L-Methionine + Acceptor (R09394, EC 4.1.99.22). Catalysed by GTP 3',8-cyclase: BME96_11660.
Step 2: (8S)-3',8-Cyclo-7,8-dihydroguanosine 5'-triphosphate <=> Precursor Z. (8S)-3',8-Cyclo-7,8-dihydroguanosine 5'-triphosphate + H2O <=> Precursor Z + Diphosphate (R11372, EC 4.6.1.17). Catalysed by cyclic pyranopterin monophosphate synthase: BME96_02525.
Step 3: Precursor Z <=> Molybdopterin. Precursor Z + 2 Thiocarboxy-[sulfur-carrier protein] <=> Molybdopterin + 2 Sulfur-carrier protein (R09395, EC 2.8.1.12). Catalysed by molybdopterin synthase catalytic subunit: BME96_04605.
Step 4: Molybdopterin <=> Adenylated molybdopterin. ATP + Molybdopterin <=> Diphosphate + Adenylated molybdopterin (R09726, EC 2.7.7.75). Catalysed by molybdopterin adenylyltransferase: BME96_07440.
Step 5: Adenylated molybdopterin <=> Molybdoenzyme molybdenum cofactor. Adenylated molybdopterin + Molybdate <=> Molybdoenzyme molybdenum cofactor + AMP + H2O (R09735, EC 2.10.1.1). Catalysed by molybdopterin molybdotransferase: BME96_11665.

Adenine ribonucleotide biosynthesis, IMP => ADP,ATP (module M00049, complete in this genome)
Step 1: IMP <=> N6-(1,2-Dicarboxyethyl)-AMP. GTP + IMP + L-Aspartate <=> GDP + Orthophosphate + N6-(1,2-Dicarboxyethyl)-AMP (R01135, EC 6.3.4.4). Catalysed by adenylosuccinate synthase: BME96_18745.
Step 2: N6-(1,2-Dicarboxyethyl)-AMP <=> AMP. N6-(1,2-Dicarboxyethyl)-AMP <=> Fumarate + AMP (R01083, EC 4.3.2.2). Catalysed by adenylosuccinate lyase: BME96_02755.
Step 3: AMP <=> ADP. ATP + AMP <=> 2 ADP (R00127, EC 2.7.4.3). Catalysed by adenylate kinase: BME96_00830.
Step 4: ADP <=> ATP. ATP + NDP <=> ADP + Nucleoside triphosphate (R00331, EC 2.7.4.6). Catalysed by nucleoside-diphosphate kinase: BME96_09730.

Polyamine biosynthesis, arginine => agmatine => putrescine => spermidine (module M00133, complete in this genome)
Step 1: L-Arginine <=> Agmatine. L-Arginine <=> Agmatine + CO2 (R00566, EC 4.1.1.19). Catalysed by arginine decarboxylase: BME96_11450.
Step 2: Agmatine <=> Putrescine. Agmatine + H2O <=> Putrescine + Urea (R01157, EC 3.5.3.11). Catalysed by agmatinase: BME96_16040, BME96_16995.
Step 3: New starting compound: S-Adenosyl-L-methionine <=> S-Adenosylmethioninamine. S-Adenosyl-L-methionine + H+ <=> S-Adenosylmethioninamine + CO2 (R00178, EC 4.1.1.50). Catalysed by S-adenosylmethionine decarboxylase: BME96_07665.
Step 4: S-Adenosylmethioninamine + Putrescine <=> Spermidine. S-Adenosylmethioninamine + Putrescine <=> 5'-Methylthioadenosine + Spermidine (R01920, EC 2.5.1.16). Catalysed by spermidine synthase: BME96_07470, BME96_17000.

C1-unit interconversion, prokaryotes (module M00140, complete in this genome)
Step 1: Tetrahydrofolate <=> 5,10-Methylenetetrahydrofolate. 5,10-Methylenetetrahydrofolate + Glycine + H2O <=> Tetrahydrofolate + L-Serine (R00945, EC 2.1.2.1). Catalysed by glycine hydroxymethyltransferase: BME96_16830.
Step 2: 5,10-Methylenetetrahydrofolate <=> 5,10-Methenyltetrahydrofolate. 5,10-Methylenetetrahydrofolate + NADP+ <=> 5,10-Methenyltetrahydrofolate + NADPH (R01220, EC 1.5.1.5). Catalysed by methylenetetrahydrofolate dehydrogenase (NADP+) / methenyltetrahydrofolate cyclohydrolase: BME96_09225.
Step 3: 5,10-Methenyltetrahydrofolate <=> 10-Formyltetrahydrofolate. 5,10-Methenyltetrahydrofolate + H2O <=> 10-Formyltetrahydrofolate + H+ (R01655, EC 3.5.4.9). Catalysed by methylenetetrahydrofolate dehydrogenase (NADP+) / methenyltetrahydrofolate cyclohydrolase: BME96_09225.
Step 4: 10-Formyltetrahydrofolate <=> Tetrahydrofolate. Tetrahydrofolate + Formate + ATP <=> ADP + Orthophosphate + 10-Formyltetrahydrofolate (R00943, EC 6.3.4.3). Catalysed by formate--tetrahydrofolate ligase: BME96_09990.

Histidine degradation, histidine => N-formiminoglutamate => glutamate (module M00045, complete in this genome)
Step 1: L-Histidine <=> Urocanate. L-Histidine <=> Urocanate + Ammonia (R01168, EC 4.3.1.3). Catalysed by histidine ammonia-lyase: BME96_03465, BME96_15450.
Step 2: Urocanate <=> 4-Imidazolone-5-propanoate. 4-Imidazolone-5-propanoate <=> Urocanate + H2O (R02914, EC 4.2.1.49). Catalysed by urocanate hydratase: BME96_14720, BME96_15470.
Step 3: 4-Imidazolone-5-propanoate <=> N-Formimino-L-glutamate. 4-Imidazolone-5-propanoate + H2O <=> N-Formimino-L-glutamate (R02288, EC 3.5.2.7). Catalysed by imidazolonepropionase: BME96_14715, BME96_15465.
Step 4: N-Formimino-L-glutamate <=> N-Formyl-L-glutamate. Reaction R02286. No gene is listed for this step.
Step 5: N-Formyl-L-glutamate <=> L-Glutamate. Reaction R00525. No gene is listed for this step.
- Alternative to steps 4-5: N-Formimino-L-glutamate <=> L-Glutamate. N-Formimino-L-glutamate + H2O <=> L-Glutamate + Formamide (R02285, EC 3.5.3.8). Catalysed by formiminoglutamase: BME96_14370.
